Methionine and cysteine metabolism in Streptococcus pneumoniae EU NP03
Subsystem of AGORA2 Streptococcus pneumoniae EU NP03, a genome-scale metabolic model of Streptococcus pneumoniae EU NP03, version 2.01. It holds 20 reactions and 22 genes.

1. Methyltransferase (5MTHCYST), EC 2.1.1.-
   5 Methyltetrahydropteroyltri L glutamate + S-Adenosyl-L-homocysteine + H+ <-> S-Adenosyl-L-methionine + Tetrahydropteroyltri L glutamate  (cytosol)
   Genes: CN66_RS06060

2. S-adenosylhomocysteine nucleosidase reversible (AHCYSNS_r), EC 3.2.2.9
   S-Adenosyl-L-homocysteine + H2O <-> Adenine + S-Ribosyl-L-homocysteine  (cytosol)
   Genes: CN66_RS07885 and CN66_RS07885

3. S-ribosylhomocysteine cleavage enzyme (RHCCE), EC 4.4.1.21
   S-Ribosyl-L-homocysteine -> 4,5-dihydroxy-2,3-pentanedione + L-homocysteine  (cytosol)
   Genes: CN66_RS05055

4. O-Acetyl-L-homoserine acetate-lyase (AHSERL3), EC 2.5.1.49
   O-Acetyl-L-homoserine + Reduced thioredoxin + thiosulfate(2-) <-> Acetate + H+ + L-homocysteine + Sulfite + Oxidized thioredoxin  (cytosol)
   Genes: CN66_RS08905 or CN66_RS14820

5. cysteine synthase (Thiosulfate) (CYSS3r), EC 2.5.1.47
   O-Acetyl-L-serine + Reduced thioredoxin + thiosulfate(2-) <-> Acetate + L-cysteine + H+ + Sulfite + Oxidized thioredoxin  (cytosol)
   Genes: CN66_RS13760

6. Cysteine Desulfhydrase (CYSDS), EC 4.4.1.1
   L-cysteine + H2O -> Hydrogen sulfide + Ammonium + Pyruvate  (cytosol)
   Genes: CN66_RS06445

7. O-acetylhomoserine (thiol)-lyase (AHSERL2), EC 2.5.1.49
   O-Acetyl-L-homoserine + Hydrogen sulfide -> Acetate + H+ + L-homocysteine  (cytosol)
   Genes: 760879.3.1164.peg or 760879.3.1165.peg

8. Cystathionine Beta-Synthase (CYSTS), EC 4.2.1.22
   L-homocysteine + L-serine -> L-cystathionine + H2O  (cytosol)
   Genes: 760879.3.2141_5.peg

9. cystathionine b-lyase (CYSTL), EC 4.4.1.8
   L-cystathionine + H2O -> L-homocysteine + Ammonium + Pyruvate  (cytosol)
   Genes: 760879.3.655_18.peg

10. 5 methyltetrahydropteroyltriglutamate homocysteine S methyltransferase (MTHPTGHM), EC 2.1.1.14
   5 Methyltetrahydropteroyltri L glutamate + L-homocysteine -> L-methionine + Tetrahydropteroyltri L glutamate  (cytosol)
   Genes: 760879.3.572_18.peg

11. Methionine Adenosyltransferase (METAT), EC 2.5.1.6
   ATP + H2O + L-methionine -> S-Adenosyl-L-methionine + phosphate + Diphosphate  (cytosol)
   Genes: CN66_RS06820

12. L-methionine-S-oxide reductase, reversible (METSOXR1r), EC 1.8.4.13, 1.8.4.14
   L-Methionine Sulfoxide + Reduced thioredoxin <-> H2O + L-methionine + Oxidized thioredoxin  (cytosol)
   Genes: CN66_RS09565 or CN66_RS06380

13. O-succinylhomoserine lyase reversible (SHSL1r), EC 4.2.99.9
   L-cysteine + O-Succinyl-L-homoserine <-> L-cystathionine + H+ + Succinate  (cytosol)
   Genes: CN66_RS10370

14. cysteine synthase (CYSS), EC 2.5.1.47
   O-Acetyl-L-serine + Hydrogen sulfide -> Acetate + L-cysteine + H+  (cytosol)
   Genes: 760879.3.2141_5.peg

15. O-Acetyl-L-homoserine succinate-lyase (adding cysteine) (METB1), EC 2.5.1.48
   O-Acetyl-L-homoserine + L-cysteine -> Acetate + L-cystathionine + H+  (cytosol)
   Genes: 760879.3.1482.peg

16. O-succinylhomoserine lyase (H2S), irreversible (SHSL2), EC 4.2.99.9
   Hydrogen sulfide + O-Succinyl-L-homoserine -> H+ + L-homocysteine + Succinate  (cytosol)
   Genes: CN66_RS08905 or CN66_RS14820

17. homoserine O-succinyltransferase (HSST), EC 2.3.1.46
   L-homoserine + Succinyl-CoA -> CoA + O-Succinyl-L-homoserine  (cytosol)
   Genes: 760879.3.1534.peg

18. O-succinylhomoserine lyase (elimination) (SHSL4)
   H2O + O-Succinyl-L-homoserine -> 2-Oxobutanoate + H+ + Ammonium + Succinate  (cytosol)
   Genes: CN66_RS10370

19. Serine acetyltransferase (EC 2.3.1.30) (SERATi)
   Acetyl-CoA + L-serine -> O-Acetyl-L-serine + CoA  (cytosol)
   Genes: 760879.3.2032_3.peg or 760879.3.575_1.peg

20. L-Serine Ammonia-Lyase Ec:4.3.1.17 (r0060)
   L-serine -> Ammonium + Pyruvate  (cytosol)
   Genes: CN66_RS04005 and CN66_RS04010

Genes: CN66_RS06060, CN66_RS07885, 760879.3.1164.peg, 760879.3.1165.peg, CN66_RS08905, CN66_RS14820, CN66_RS06445, 760879.3.2141_5.peg, CN66_RS13760, 760879.3.655_18.peg, 760879.3.1534.peg, CN66_RS06820, 760879.3.1482.peg, CN66_RS09565, CN66_RS06380, 760879.3.572_18.peg, CN66_RS05055, 760879.3.2032_3.peg, 760879.3.575_1.peg, CN66_RS10370, CN66_RS04005, CN66_RS04010